EMBL GEMs Eubacterium pyruvativorans i6, a genome-scale metabolic model of Eubacterium pyruvativorans i6: subsystems with one or two reactions
The model file names no subsystems; reactions are grouped by the subsystem or pathway that their identifiers have in BiGG, VMH, KEGG or MetaCyc, so a group may be only a fragment of its pathway.

1 2 Propanediol Catabolism
1. R Propane 1 2 diol dehydratase
   (R)-Propane-1,2-diol => H2O + Propanal  (cytosol)
2. Methylmalonate-semialdehyde dehydrogenase (propanol), EC 1.2.1.87
   CoA + NAD+ + Propanal <=> H+ + NADH + Propanoyl-CoA  (cytosol)

Benzoate degradation
1. 3-oxoadipyl-CoA thiolase, EC 2.3.1.174
   CoA + 3-Oxoadipyl-CoA => Acetyl-CoA + Succinyl-CoA  (cytosol)
   Genes: BLQ24_RS09005 [WP_090164626_1]

Tyrosine metabolism
1. 5 carboxymethyl 2 hydroxymuconate delta isomerase, EC 5.3.3.10
   5-Carboxymethyl-2-hydroxymuconate => 5-Carboxy-2-oxohept-3-enedioate  (cytosol)

Carbohydrate Metabolism
1. Acetolactate decarboxylase, EC 4.1.1.5
   (S)-2-Acetolactate + H+ => CO2 + R Acetoin  (cytosol)

Alternate Carbon, Butanediol Metabolism
1. Acetoin dehydrogenase
   CoA + NAD+ + R Acetoin => Acetaldehyde + Acetyl-CoA + H+ + NADH  (cytosol)
   Genes: lpdA [WP_090163361_1] and BLQ24_RS05150 [WP_090163363_1] and BLQ24_RS07985 [WP_090164440_1] and BLQ24_RS07990 [WP_090164441_1]

Nucleotides
1. Adenylate kinase (d form)
   DAMP + DATP <=> 2 DADP  (cytosol)
   Genes: WP_090164058.1

IMP Biosynthesis
1. Phosphoribosylaminoimidazole carboxylase, EC 4.1.1.21
   5-amino-1-(5-phospho-D-ribosyl)imidazole + CO2 <=> 5-amino-1-(5-phospho-D-ribosyl)imidazole-4-carboxylate + H+  (cytosol)
   Genes: purE [WP_090161556_1]

Glycerolipid metabolism
1. Alcohol dehydrogenase  glycerol  NADP, EC 1.1.1.72
   D-Glyceraldehyde + H+ + NADPH => Glycerol + NADP+  (cytosol)
   Genes: BLQ24_RS04140 [WP_090163012_1] or BLQ24_RS09740 [WP_090164734_1]
2. D-Glyceraldehyde dehydrogenase, EC 1.2.1.3
   D-Glyceraldehyde + H2O + NAD+ => (R)-Glycerate + 2 H+ + NADH  (cytosol)
   Genes: BLQ24_RS06360 [WP_090163822_1]

Redox Metabolism
1. Aldehyde dehydrogenase  formaldehyde  NAD, EC 1.2.1.46
   Formaldehyde + H2O + NAD+ => Formate + 2 H+ + NADH  (cytosol)
   Genes: BLQ24_RS06360 [WP_090163822_1]

Carbohydrates and related molecules
1. Aldehyde dehydrogenase  propanal  NAD
   H2O + NAD+ + Propanal => 2 H+ + NADH + Propionate (n-C3:0)  (cytosol)
   Genes: BLQ24_RS06360 [WP_090163822_1]

Phenylalanine, tyrosine and tryptophan biosynthesis
1. Anthranilate synthase 2, EC 4.1.3.27
   Chorismate + Ammonium => Anthranilate + H+ + H2O + Pyruvate  (cytosol)
   Genes: BLQ24_RS02490 [WP_090162318_1] and BLQ24_RS02495 [WP_090162448_1]

Glycine, serine and threonine metabolism
1. Betaine-aldehyde dehydrogenase, EC 1.2.1.8
   Betaine aldehyde + H2O + NAD+ => Glycine betaine + 2 H+ + NADH  (cytosol)
   Genes: BLQ24_RS09465 [WP_090164690_1]
2. Glycine-cleavage complex, EC 1.4.4.2
   Glycine + H+ + Lipoylprotein => CO2 + S Aminomethyldihydrolipoylprotein  (cytosol)
   Genes: lpdA [WP_090163361_1] and gcvH [WP_090163609_1] and gcvPA [WP_090163611_1] and gcvPB [WP_090163682_1]

Alternate Carbon and Nitrogen source, Amines and Polyamines Metabolism
1. Betaine-aldehyde dehydrogenase, EC 1.2.1.8
   Betaine aldehyde + H2O + NADP+ => Glycine betaine + 2 H+ + NADPH  (cytosol)
   Genes: BLQ24_RS09465 [WP_090164690_1]

Coenzymes and prosthetic groups
1. Biotin synthase, EC 2.8.1.6
   Dethiobiotin + 2 Sulfur => Biotin + H+ + Hydrogen sulfide  (cytosol)
   Genes: WP_090162471.1

Other Amino Acid Metabolism
1. Choline dehydrogenase, EC 1.1.1.1
   Choline + NAD+ => Betaine aldehyde + H+ + NADH  (cytosol)
   Genes: adhE [WP_090163130_1]

Secondary transporters
1. Chorismate transport inout via proton symport
   H+ [extracellular space] + Chorismate [extracellular space] <=> Chorismate [cytosol] + H+ [cytosol]

Purine metabolism
1. Deoxyguanosine kinase, EC 2.7.1.113, 2.7.1.145, 2.7.1.74
   ATP + Deoxyguanosine => ADP + DGMP + H+  (cytosol)
2. Nucleoside diphosphate kinase  ATPIDP, EC 2.7.4.6
   ATP + IDP => ADP + ITP  (cytosol)
   Genes: ndk [WP_090162861_1]

Phenylacetyl-CoA pathway
1. 1,2-Dihydroxy-1,2-dihydrophenylacetyl-CoA Hydratase/Isomerase/Ketothiolase complex
   CoA + 2 H2O + 1,2-Dihydroxy-1,2-dihydrophenylacetyl-CoA => (3S)-3-Hydroxyadipyl-CoA + Acetyl-CoA + H+ + H2  (cytosol)

Riboflavin metabolism
1. GTP cyclohydrolase II
   GTP + 3 H2O => Formate + 2 H+ + Diphosphate + 2 5 Diamino 6 hydroxy 4 5 phosphoribosylamino pyrimidine  (cytosol)
   Genes: BLQ24_RS03180 [WP_090162657_1]
2. Diaminohydroxyphosphoribosylaminopyrimidine deaminase
   H+ + H2O + 2 5 Diamino 6 hydroxy 4 5 phosphoribosylamino pyrimidine => 5-Amino-6-(5'-phosphoribosylamino)uracil + Ammonium  (cytosol)
   Genes: ribD [WP_090162597_1]

Lysine metabolism
1. D Lysine2 oxoglutarate aminotransferase
   2-Oxoglutarate + D-Lysine <=> D-Glutamate + 6-Amino-2-oxohexanoate  (cytosol)
   Genes: BLQ24_RS07130 [WP_090164126_1]
2. D Lysinepyruvate aminotransferase
   Pyruvate + D-Lysine <=> D-Alanine + 6-Amino-2-oxohexanoate  (cytosol)
   Genes: BLQ24_RS07130 [WP_090164126_1]

Fructose and mannose metabolism
1. D Fructose 1 phosphate D glyceraldehyde 3 phosphate lyase, EC 4.1.2.13
   D-Fructose 1-phosphate <=> Dihydroxyacetone phosphate + D-Glyceraldehyde  (cytosol)
   Genes: BLQ24_RS01475 [WP_090161930_1]

Putative Transporters
1. D-galactarte transport via proton symport, reversible
   D-Galactarate [extracellular space] + H+ [extracellular space] <=> D-Galactarate [cytosol] + H+ [cytosol]
2. 4-aminobutyrate/glutamate antiport
   4-Aminobutanoate [cytosol] + L-Glutamate [extracellular space] <=> L-Glutamate [cytosol] + 4-Aminobutanoate [extracellular space]

Galactose metabolism
1. Galactose 1 phosphate uridylyltransferase, EC 2.7.7.64
   Alpha-D-Galactose 1-phosphate + H+ + UTP <=> Diphosphate + UDPgalactose  (cytosol)
   Genes: BLQ24_RS03945 [WP_090162891_1]
2. Raffinose galactohydrolase, EC 3.2.1.22
   H2O + Raffinose => D-Galactose + Sucrose  (cytosol)
   Genes: BLQ24_RS03950 [WP_090162893_1]

One carbon pool by folate
1. Glycine cleavage complex, EC 2.1.2.10
   5,6,7,8-Tetrahydrofolate + S Aminomethyldihydrolipoylprotein => 5,10-Methylenetetrahydrofolate + Ammonium + Dihydrolipolprotein  (cytosol)
   Genes: gcvT [WP_090163680_1] or (gcvH [WP_090163609_1] and gcvT [WP_090163680_1])

Glyoxylate and dicarboxylate metabolism
1. Glycolate oxidase, EC 1.1.3.15
   Glycolate + O2 => Glyoxylate + Hydrogen peroxide  (cytosol)
2. Glyoxylate oxidase
   Glyoxylate + H2O + NAD+ => 2 H+ + NADH + Oxalate  (cytosol)
   Genes: BLQ24_RS06360 [WP_090163822_1]

Glyoxylate Metabolism
1. Glycerate kinase, EC 2.7.1.31
   ATP + (R)-Glycerate => 3-Phospho-D-glycerate + ADP + H+  (cytosol)
   Genes: BLQ24_RS02075 [WP_090162157_1]

Nitrogen metabolism
1. GLYCL 2, EC 2.1.2.10
   CO2 + 5,10-Methylenetetrahydrofolate + NADH + Ammonium => Glycine + NAD+ + 5,6,7,8-Tetrahydrofolate  (cytosol)
   Genes: gcvT [WP_090163680_1]
2. Nitrite Reductase (Menaquinole-8, periplasm)
   3 Menaquinol 8 [cytosol] + 2 H+ [periplasm] + Nitrite [periplasm] => 3 Menaquinone 8 [cytosol] + 2 H2O [periplasm] + Ammonium [periplasm]

Glutathione metabolism
1. Glutathione peridoxase, EC 1.11.1.9
   2 Reduced glutathione + Hydrogen peroxide => Oxidized glutathione + 2 H2O  (cytosol)
   Genes: BLQ24_RS01565 [WP_090161961_1]

Nitrite metabolism
1. Hydroxylamine reductase, EC 1.7.99.1
   2 H+ + NADH + Hydroxylamine => H2O + NAD+ + Ammonium  (cytosol)
   Genes: hcp [WP_090162957_1]

Citrate cycle (TCA cycle)
1. Isocitrate dehydrogenase (NAD), EC 1.1.1.41
   Isocitrate + NAD+ <=> 2-Oxoglutarate + CO2 + NADH  (cytosol)
   Genes: WP_090162005.1

Fatty acid synthesis
1. B-ketoacyl synthetase (n-C18:1)
   Acetyl-CoA + 22 H+ + 8 Malonyl-CoA + 15 NADPH => 8 CO2 + 9 CoA + 7 H2O + 15 NADP+ + Octadecenoate (n-C18:1)  (cytosol)
   Genes: BLQ24_RS06490 [WP_090163865_1] and fabF [WP_090163895_1]
2. B-ketoacyl synthetase (n-C16:1)
   Acetyl-CoA + 19 H+ + 7 Malonyl-CoA + 13 NADPH => 7 CO2 + 8 CoA + 6 H2O + Hexadecenoate (n-C16:1) + 13 NADP+  (cytosol)
   Genes: BLQ24_RS06490 [WP_090163865_1] and fabF [WP_090163895_1]

Fatty acid elongation
1. B-ketoacyl synthetase (palmitate, n-C16:0), EC 2.3.1.85
   Acetyl-CoA + 20 H+ + 7 Malonyl-CoA + 14 NADPH => 7 CO2 + 8 CoA + 6 H2O + Hexadecanoate (n-C16:0) + 14 NADP+  (cytosol)
   Genes: BLQ24_RS06490 [WP_090163865_1] and fabF [WP_090163895_1]

Starch and sucrose metabolism
1. Alpha glucosidase, EC 3.2.1.20
   H2O + Maltose => 2 D-Glucose  (cytosol)
   Genes: WP_090163337.1

Sulfur metabolism
1. Metanesulfonate reductase  NADPH2, EC 1.8.2.2
   3 H2O + 3 NADP+ + Methanethiol <=> 4 H+ + Methanesulfonate + 3 NADPH  (cytosol)
2. Sulfite reductase (NADPH2), EC 1.8.1.2
   5 H+ + 3 NADPH + Sulfite => 3 H2O + Hydrogen sulfide + 3 NADP+  (cytosol)

Nicotinate and nicotinamide metabolism
1. NAPRTase, EC 2.4.2.11
   H+ + Nicotinate + 5-Phospho-alpha-D-ribose 1-diphosphate => Nicotinate D-ribonucleotide + Diphosphate  (cytosol)
   Genes: WP_090164026.1

Biomass and maintenance functions
1. Nucleoside-triphosphatase (ATP), EC 3.6.4.9
   ATP + H2O => ADP + H+ + Phosphate  (cytosol)
   Genes: WP_090162181.1 or rsgA [WP_090162373_1] or dnaK [WP_090163056_1]
2. ATP maintenance requirement, EC 3.6.1.15, 3.6.1.3, 3.6.1.5
   ATP + H2O => ADP + H+ + Phosphate  (cytosol)
   Genes: none (spontaneous)

Nitrate Reduction Pathway
1. Nitrite Reductase (hydroxylamine forming)
   5 H+ + Nitrite + 2 Ferredoxin (reduced form 4:2) => H2O + 2 Ferredoxin (oxidized form 4:2) + Hydroxylamine  (cytosol)
   Genes: asrA [WP_090164380_1] and asrB [WP_090164382_1] and asrC [WP_090164384_1]

Central Metabolism
1. 3-oxoacid CoA-transferase (Succinyl-CoA: acetoacetate), EC 2.8.3.5
   Acetoacetate + Succinyl-CoA => Acetoacetyl-CoA + Succinate  (cytosol)
   Genes: BLQ24_RS05935 [WP_090163661_1]
2. Pyruvate,phosphate dikinase., EC 2.7.9.1
   ATP + Phosphate + Pyruvate => AMP + H+ + Phosphoenolpyruvate + Diphosphate  (cytosol)
   Genes: ppdK [WP_090163229_1]

Amino Acid Metabolism
1. Ornithine transacetylase, EC 2.3.1.35
   N2-Acetyl-L-ornithine + L-Glutamate <=> N-Acetyl-L-glutamate + Ornithine  (cytosol)
   Genes: argJ [WP_090162585_1] or BLQ24_RS03790 [WP_090162823_1]
2. Phosphoserine:homoserine phosphotransferase
   L-Homoserine + O-Phospho-L-serine => O-Phospho-L-homoserine + L-Serine  (cytosol)

Photorespiration/Glyoxylate Degredation
1. Oxalate decarboxylase, EC 4.1.1.2
   H+ + Oxalate => CO2 + Formate  (cytosol)
   Genes: BLQ24_RS04015 [WP_090162913_1]

TCA cycle
1. Pyruvate carboxylase, EC 6.4.1.1
   ATP + Bicarbonate + Pyruvate => ADP + H+ + Oxaloacetate + Phosphate  (cytosol)
   Genes: BLQ24_RS09635 [WP_090164717_1]
2. Pyruvate dehydrogenase (dihydrolipoamide dehydrogenase) reversible, EC 1.8.1.4
   NAD+ + Dihydrolipoamide => H+ + NADH + Lipoamide  (cytosol)
   Genes: lpdA [WP_090163361_1]

Gluconeogenesis
1. Pyruvate dehydrogenase (lipoamide), EC 1.2.4.1
   H+ + Pyruvate + Lipoamide => CO2 + S-Acetyldihydrolipoamide  (cytosol)
   Genes: BLQ24_RS05200 [WP_090163392_1]
2. Pyruvate dehydrogenase (dihydrolipoamide) reversible, EC 2.3.1.12
   CoA + S-Acetyldihydrolipoamide <=> Acetyl-CoA + Dihydrolipoamide  (cytosol)
   Genes: BLQ24_RS05195 [WP_090163390_1]

Phenylalanine metabolism
1. Phenylacetyl-CoA oxygenase/reductase
   H2 + O2 + Phenylacetyl-CoA => 1,2-Dihydroxy-1,2-dihydrophenylacetyl-CoA  (cytosol)

Vitamin B6 metabolism
1. Pyridoxine oxidase, EC 1.4.3.5
   O2 + Pyridoxine => Hydrogen peroxide + Pyridoxal  (cytosol)

Pyridoxine Metabolism
1. Pyridoxal oxidase, EC 1.4.3.5
   2 Hydrogen peroxide + Pyridoxamine => 2 H2O + Ammonium + 0.5 O2 + Pyridoxal  (cytosol)

Alanine, aspartate and glutamate metabolism
1. Serine-pyruvate aminotransferase, EC 2.6.1.51
   Pyruvate + L-Serine <=> L-Alanine + Hydroxypyruvate  (cytosol)

Oxidoreduction of electron transfer metabolites
1. Succinyl-coA reductase (NADPH), EC 1.2.1.76
   H+ + NADPH + Succinyl-CoA <=> CoA + NADP+ + Succinic semialdehyde  (cytosol)

SUCC transport
1. Succinate transport via ABC system
   ATP [cytosol] + H2O [cytosol] + Succinate [extracellular space] => ADP [cytosol] + H+ [cytosol] + Phosphate [cytosol] + Succinate [cytosol]
   Genes: BLQ24_RS05175 [WP_090163373_1]

FUM transport
1. Succinate:fumarate antiporter
   Succinate [cytosol] + Fumarate [extracellular space] <=> Fumarate [cytosol] + Succinate [extracellular space]

Glycine, serine, alanine, and threonine metabolism
1. L-allo-Threonine Aldolase, EC 4.1.2.5
   L-Allo-threonine => Acetaldehyde + Glycine  (cytosol)
   Genes: BLQ24_RS02995 [WP_090162523_1]
2. Threonine aldolase, EC 4.1.2.5
   L-Threonine => Acetaldehyde + Glycine  (cytosol)
   Genes: BLQ24_RS02995 [WP_090162523_1] or BLQ24_RS03795 [WP_090162825_1]

Thiamine metabolism
1. Thiaminase, EC 3.5.99.2
   H2O + Thiamin => 4-Amino-5-hydroxymethyl-2-methylpyrimidine + 4-Methyl-5-(2-hydroxyethyl)-thiazole + H+  (cytosol)
   Genes: tenA [WP_090162179_1]

Tryptophan metabolism
1. Tryptophan transaminase, EC 2.6.1.27
   2-Oxoglutarate + L-Tryptophan <=> L-Glutamate + Indolepyruvate  (cytosol)
   Genes: BLQ24_RS07130 [WP_090164126_1]